1236608.7 (emmamglass/PATHGENN): Drug metabolism - cytochrome P450
Organism: Moraxella catarrhalis BBH18
4 reactions and 6 genes.
The model file names no subsystems; reactions are grouped by the subsystem or pathway that their identifiers have in BiGG, VMH, KEGG or MetaCyc, so a group may be only a fragment of its pathway.
Gene identifiers with a prefix, such as mpro:BJP34_23670, appear to be sequence matches in KEGG and can belong to other species.

- Aldophosphamide + GSH <-> 4-Glutathionyl cyclophosphamide + H2O in the cytosol. 4-Glutathionyl Cyclophosphamide Hydrolase (EC 2.5.1.18), encoded by mpro:BJP34_23670 or hoh:Hoch_1299 or mct:MCR_1056.
- 2-Phenyl-1,3-propanediol monocarbamate + NAD <-> 3-Carbamoyl-2-phenylpropionaldehyde + NADH + H+ in the cytosol. 2-phenyl-1,3-propanediol monocarbamate:NAD+ oxidoreductase (EC 1.1.1.1), encoded by bmu:Bmul_5179 or mct:MCR_0444 or ptb:DER53_04130.
- 4-Hydroxy-5-phenyltetrahydro-1,3-oxazin-2-one + NAD -> 5-Phenyl-1,3-oxazinane-2,4-dione + NADH + H+ in the cytosol. 4-hydroxy-5-phenyltetrahydro-1,3-oxazin-2-one:NAD+ oxidoreductase (EC 1.1.1.1), encoded by bmu:Bmul_5179 or mct:MCR_0444 or ptb:DER53_04130.
- NADH + H+ + Aldophosphamide <-> Alcophosphamide + NAD in the cytosol. alcophosphamide:NAD+ oxidoreductase (EC 1.1.1.1), encoded by bmu:Bmul_5179 or mct:MCR_0444 or ptb:DER53_04130.